One subsystem of GCA_000020225.1 (dienerlab/2026_strain_course), a genome-scale metabolic model of an organism or community that the file does not name: 6 reactions and 4 genes.

1. N6-(1,2-dicarboxyethyl)AMP AMP-lyase (fumarate-forming), EC 4.3.2.2
   Adenylosuccinate <-> AMP + Fumarate  (cytosol)
   Genes: CP001071_1_1951

2. 1-(5'-Phosphoribosyl)-5-amino-4-(N-succinocarboxamide)-imidazole AMP-lyase, EC 4.3.2.2
   SAICAR <-> H+ + Fumarate + AICAR  (cytosol)
   Genes: CP001071_1_1951

3. 10-Formyltetrahydrofolate:5'-phosphoribosyl-5-amino-4-imidazolecarboxamide formyltransferase, EC 2.1.2.3
   10-Formyltetrahydrofolate + AICAR <-> Tetrahydrofolate + FAICAR  (cytosol)
   Genes: CP001071_1_1208

4. IMP 1,2-hydrolase (decyclizing), EC 3.5.4.10
   H2O + IMP <-> FAICAR  (cytosol)
   Genes: CP001071_1_1208

5. NCAIR synthetase and NCAIR mutase
   ATP + H2CO3 + AIR -> Phosphate + H+ + ADP + 5'-Phosphoribosyl-4-carboxy-5-aminoimidazole  (cytosol)
   Genes: CP001071_1_1597

6. 1-(5-Phosphoribosyl)-5-amino-4-carboxyimidazole:L-aspartate ligase (ADP-forming), EC 6.3.2.6
   ATP + L-Aspartate + 5'-Phosphoribosyl-4-carboxy-5-aminoimidazole -> Phosphate + H+ + ADP + SAICAR  (cytosol)
   Genes: CP001071_1_535

Subsystem: inosine-5'-phosphate biosynthesis I